Terpenoid backbone biosynthesis in Latilactobacillus curvatus
Subsystem of Latilactobacillus_curvatus_ELA214061_testmultiplegenomes (TheMEMOLab/SalmonMicrobialGenomeAtlas_SMGA), a genome-scale metabolic model of Latilactobacillus curvatus. It holds 10 reactions and 9 genes.
The model file names no subsystems; reactions are grouped by the subsystem or pathway that their identifiers have in BiGG, VMH, KEGG or MetaCyc, so a group may be only a fragment of its pathway.

reaction | equation | compartment | EC | gene rule | PMID
Mevalonate NADP plus oxidoreductase CoA acylating | 2 H+ + 2 Nicotinamide adenine dinucleotide phosphate - reduced + Hydroxymethylglutaryl CoA => 2 Nicotinamide adenine dinucleotide phosphate + Coenzyme A + mev_R | cytosol | 1.1.1.34 | Latilactobacillus_curvatus_ELA214061__testmultiplegenomes.RAST.CDS.1356 | -
ATP R mevalonate 5 phosphotransferase | ATP + mev_R => ADP + H+ + R 5 Phosphomevalonate | cytosol | 2.7.1.36 | Latilactobacillus_curvatus_ELA214061__testmultiplegenomes.RAST.CDS.1134 | -
ATP R 5 phosphomevalonate phosphotransferase | ATP + H+ + R 5 Phosphomevalonate => ADP + R 5 Diphosphomevalonate | cytosol | 2.7.4.2 | Latilactobacillus_curvatus_ELA214061__testmultiplegenomes.RAST.CDS.1136 | -
ATP R 5 diphosphomevalonate carboxy lyase adding ATP isopentenyl diphosphate forming | ATP + R 5 Diphosphomevalonate => ADP + Phosphate + CO2 + Isopentenyl diphosphate | cytosol | 4.1.1.33 | Latilactobacillus_curvatus_ELA214061__testmultiplegenomes.RAST.CDS.1135 | -
Isopentenyl diphosphate delta3 delta2 isomerase | Isopentenyl diphosphate <=> Dimethylallyl diphosphate | cytosol | 5.3.3.2 | Latilactobacillus_curvatus_ELA214061__testmultiplegenomes.RAST.CDS.1137 | -
GPPSYN RXN | Isopentenyl diphosphate + Dimethylallyl diphosphate => H+ + Diphosphate + Geranyl diphosphate | cytosol | 2.5.1.1 | unknown gene | -
Geranyl diphosphate isopentenyl diphosphate geranyltrans transferase | Isopentenyl diphosphate + Geranyl diphosphate => H+ + Diphosphate + Farnesyl diphosphate | cytosol | 2.5.1.10 | Latilactobacillus_curvatus_ELA214061__testmultiplegenomes.RAST.CDS.151 | -
2E 6E farnesyl diphosphate isopentenyl diphosphate farnesyltranstransferase adding 4 isopentenyl units | 4 Isopentenyl diphosphate + Farnesyl diphosphate => 4 H+ + 4 Diphosphate + All-trans-Heptaprenyl diphosphate | cytosol | 2.5.1.30 | Latilactobacillus_curvatus_ELA214061__testmultiplegenomes.RAST.CDS.393 or Latilactobacillus_curvatus_ELA214061__testmultiplegenomes.RAST.CDS.392 | -
2E 6E farnesyl diphosphate isopentenyl diphosphate cistransferase adding 8 isopentenyl units | 7 Isopentenyl diphosphate + Trans,trans,cis-Geranylgeranyl diphosphate => 7 H+ + 7 Diphosphate + Undecaprenyl diphosphate | cytosol | 2.5.1.31 | unknown gene | -
ATP 4 Cytidine 5 diphospho 2 C methyl D erythritol 2 phosphotransferase | ATP + 4-(cytidine 5'-diphospho)-2-C-methyl-D-erythritol => ADP + H+ + 2-phospho-4-(cytidine 5'-diphospho)-2-C-methyl-D-erythritol | cytosol | 2.7.1.148 | Latilactobacillus_curvatus_ELA214061__testmultiplegenomes.RAST.CDS.450 | -

Genes: Latilactobacillus_curvatus_ELA214061__testmultiplegenomes.RAST.CDS.1135, Latilactobacillus_curvatus_ELA214061__testmultiplegenomes.RAST.CDS.1137, Latilactobacillus_curvatus_ELA214061__testmultiplegenomes.RAST.CDS.151, Latilactobacillus_curvatus_ELA214061__testmultiplegenomes.RAST.CDS.1356, Latilactobacillus_curvatus_ELA214061__testmultiplegenomes.RAST.CDS.1134, Latilactobacillus_curvatus_ELA214061__testmultiplegenomes.RAST.CDS.1136, Latilactobacillus_curvatus_ELA214061__testmultiplegenomes.RAST.CDS.450, Latilactobacillus_curvatus_ELA214061__testmultiplegenomes.RAST.CDS.393, Latilactobacillus_curvatus_ELA214061__testmultiplegenomes.RAST.CDS.392